Pathway: ABC transporters - Aeromonas hydrophila pc104A
KEGG pathway ahp02010
Organism: Aeromonas hydrophila pc104A (Prokaryotes > Bacteria > other Gammaproteobacteria > Aeromonas)
Derived from the reference map by orthology, which does not show that the pathway is active here.
Class: Environmental Information Processing > Membrane transport

## Interactions and regulation (reference wiring, genes placed by orthology)
  Sulfate/Thiosulfate is linked to the complex of V429_03265 [cysA] + V429_03260 [cysW] + V429_03255 [cysU] (relation type not given).
  Orthophosphate is linked to the complex of V429_15705 [pstB] + V429_15710 [pstA] + V429_15715 [pstC] + V429_06860 [pstS] (relation type not given).
  Tungstate is linked to the complex of V429_17190 [tupC] + V429_17185 [tupB] + V429_17180 [tupA] (relation type not given).
  Nitrate/Nitrite/Cyanate is linked to the complex of V429_18890 [nrtC] + V429_18895 [nrtB] + V429_18900 [nrtA] (relation type not given).
  Orthophosphoric monoester is linked to the complex of V429_22975 [phnC] + V429_22980 [phnE] + V429_22970 [phnD] (relation type not given).
  L-Arginine is linked to the complex of V429_03515 [artP] + V429_03525 [artQ] + artM + V429_03520 [artI] (relation type not given).
  Thiamine is linked to the complex of V429_04650 [thiQ] + thiP + tbpA (relation type not given).
  Fe3+ is linked to the complex of V429_03500 [afuC]/V429_10755 [afuC] + V429_03495 [afuB]/V429_10750 [afuB] + V429_03490 [afuA]/V429_10760 [afuA] (relation type not given).
  Molybdate is linked to the complex of V429_09065 [modC] + V429_09060 [modB] + V429_09055 [modA] (relation type not given).
  L-Cystine is linked to the complex of V429_14900 [tcyC] + V429_14905 [tcyB] + V429_14910 [tcyA] (relation type not given).
  Putrescine is linked to the complex of V429_22770 [potI] + V429_22780 [potG] + V429_22785 [potF]/V429_22790 [potF] + V429_22775 [potH] (relation type not given).
  L-Arginine/L-Ornithine is linked to the complex of V429_09510 [aotP] + V429_09520 [aotQ] + V429_09525 [aotM] + V429_09515 [aotJ] (relation type not given).
  S-Methyl-L-cysteine is linked to the complex of V429_23325 [yxeO] + V429_23330 [yxeN] + V429_23335 [yxeM] (relation type not given).
  Maltose/Maltodextrin is linked to the complex of V429_09435 [malK] + malG + malF + malE (relation type not given).
  Betaine/Choline/L-Proline is linked to the complex of V429_18720 [proV] + V429_18715 [proW] + proX (relation type not given).
  Galactose oligosaccharide/Cyclomaltodextrin/Maltodextrin is linked to V429_09435 [malK] (relation type not given).
  L-Valine/L-Leucine/L-Isoleucine is linked to the complex of livF + livG + livM + V429_00645 [livH] + V429_00650 [livK] (relation type not given).
  Melibiose/Raffinose/Isomaltotriose is linked to V429_21820 [msmE] (relation type not given).
  Mannitol/D-Sorbitol is linked to V429_09435 [malK] (relation type not given).
  D-Methionine is linked to the complex of metN + V429_04840 [metI] + metQ/V429_14745 [metQ] (relation type not given).
  Oligopeptide is linked to the complex of V429_14360 [oppF] + oppD + V429_14375 [oppC] + oppB + V429_13350 [oppA] group (V429_13350 [oppA], V429_14385 [oppA], V429_15900 [oppA], V429_20085 [oppA]) (relation type not given).
  alpha,alpha-Trehalose/Maltose is linked to V429_09435 [malK] (relation type not given).
  Phospholipid is linked to the complex of V429_21705 [mlaF] + V429_21710 [mlaE] + V429_21720 [mlaC] + V429_21715 [mlaD] + V429_21725 [mlaB] (relation type not given).
  D-Glucose/D-Mannose is linked to V429_00775 [gtsA] (relation type not given).
  Adenosine/Inosine/Uridine is linked to the complex of V429_01200 [bmpA] + V429_01180 [nupC] + V429_01195 [nupA] + V429_01185 [nupB] (relation type not given).
  L-Arabinose is linked to the complex of araG + araH + V429_10595 [araF] (relation type not given).
  Methyl beta-D-galactoside is linked to the complex of V429_22585 [mglA] + mglC + V429_22590 [mglB] (relation type not given).
  AI-2/D-Ribose/D-Xylose is linked to the complex of V429_11750 [rbsA] + rbsC + V429_11740 [rbsB] (relation type not given).
  myo-Inositol is linked to the complex of V429_15285 [iatA] + V429_15280 [iatP] + V429_15290 [ibpA] (relation type not given).

## Genes
  V429_03245: sulfate transporter subunit [K23163]
  V429_03255: sulfate transporter [K02046]
  V429_03260: sulfate ABC transporter permease [K02047]
  V429_03265: sulfate ABC transporter ATP-binding protein [K02045; EC 7.3.2.3]
  V429_17180: tungsten ABC transporter substrate-binding protein [K05772]
  V429_17185: ABC transporter permease [K05773]
  V429_17190: ABC transporter ATP-binding protein [K06857; EC 7.3.2.6]
  V429_18900: nitrate ABC transporter substrate-binding protein [K15576]
  V429_18895: nitrate ABC transporter permease [K15577]
  V429_18890: nitrate ABC transporter ATP-binding protein [K15578; EC 7.3.2.4]
  V429_09055: molybdate ABC transporter substrate-binding protein [K02020]
  V429_09060: molybdenum ABC transporter permease [K02018]
  V429_09065: molybdenum ABC transporter ATP-binding protein [K02017; EC 7.3.2.5]
  V429_03490: iron ABC transporter substrate-binding protein [K02012]
  V429_10760: phosphonate ABC transporter substrate-binding protein [K02012]
  V429_03495: iron ABC transporter permease [K02011]
  V429_10750: phosphonate ABC transporter permease [K02011]
  V429_03500: ABC transporter [K02010; EC 7.2.2.7]
  V429_10755: phosphonate ABC transporter ATP-binding protein [K02010; EC 7.2.2.7]
  tbpA (V429_04660): thiamine ABC transporter substrate-binding protein [K02064]
  thiP (V429_04655): thiamine ABC transporter permease [K02063]
  V429_04650: thiamine ABC transporter ATP-binding protein [K02062; EC 7.6.2.15]
  V429_22785: spermidine/putrescine ABC transporter substrate-binding protein [K11073]
  V429_22790: spermidine/putrescine ABC transporter substrate-binding protein [K11073]
  V429_22770: spermidine/putrescine ABC transporter permease [K11074]
  V429_22775: spermidine/putrescine ABC transporter permease [K11075]
  V429_22780: transporter [K11076; EC 7.6.2.16]
  proX (V429_18710): glycine/betaine ABC transporter substrate-binding protein [K02002]
  V429_18715: glycine/betaine ABC transporter permease [K02001]
  V429_18720: glycine/betaine ABC transporter ATP-binding protein [K02000; EC 7.6.2.9]
  malE (V429_09420): sugar ABC transporter substrate-binding protein [K10108]
  malF (V429_09425): maltose transporter membrane protein [K10109]
  malG (V429_09430): maltose transporter permease [K10110]
  V429_09435: ABC transporter [K10111; EC 7.5.2.-]
  V429_21820: sugar ABC transporter substrate-binding protein [K10117]
  V429_21720: toluene tolerance protein [K07323]
  V429_21715: ABC transporter substrate-binding protein [K02067]
  V429_21710: ABC transporter permease [K02066]
  V429_21725: anti-anti-sigma factor [K07122]
  V429_21705: ABC transporter ATP-binding protein [K02065]
  V429_01200: membrane protein [K07335]
  V429_01185: sugar ABC transporter permease [K23535]
  V429_01180: sugar ABC transporter permease [K23536]
  V429_01195: heme ABC transporter ATP-binding protein [K23537]
  V429_00775: sugar ABC transporter substrate-binding protein [K17315]
  V429_11740: D-ribose transporter subunit RbsB [K10439]
  rbsC (V429_11745): ribose ABC transporter permease [K10440]
  V429_11750: sugar ABC transporter ATP-binding protein [K10441; EC 7.5.2.7]
  V429_11755: D-ribose pyranase [K06726; EC 5.4.99.62]
  V429_10595: sugar ABC transporter substrate-binding protein [K10537]
  araH (V429_10605): L-arabinose transporter permease [K10538]
  araG (V429_10600): L-arabinose transporter ATP-binding protein [K10539; EC 7.5.2.12]
  V429_22590: sugar ABC transporter substrate-binding protein [K10540]
  mglC (V429_22580): beta-methylgalactoside transporter permease [K10541]
  V429_22585: sugar ABC transporter ATP-binding protein [K10542; EC 7.5.2.11]
  V429_15290: sugar ABC transporter substrate-binding protein [K17208]
  V429_15280: sugar ABC transporter permease [K17209]
  V429_15285: D-ribose transporter ATP-binding protein [K17210]
  V429_06860: phosphate-binding protein [K02040]
  V429_15715: phosphate ABC transporter permease [K02037]
  V429_15710: phosphate ABC transporter permease [K02038]
  V429_15705: phosphate ABC transporter ATP-binding protein [K02036; EC 7.3.2.1]
  V429_22970: phosphonate ABC transporter substrate-binding protein [K02044]
  V429_22980: phosphonate ABC transporter permease [K02042]
  V429_22975: phosphonate ABC transporter [K02041; EC 7.3.2.2]
  V429_03520: arginine ABC transporter substrate-binding protein [K09997]
  artM (V429_03530): arginine transporter permease subunit ArtM [K09998]
  V429_03525: ABC transporter [K09999]
  V429_03515: arginine ABC transporter ATP-binding protein [K10000; EC 7.4.2.1]
  V429_14910: amino acid ABC transporter substrate-binding protein [K02424]
  V429_14905: cysteine ABC transporter permease [K10009]
  V429_14900: ATP-binding protein [K10010; EC 7.4.2.1]
  V429_23335: amino acid ABC transporter substrate-binding protein [K16961]
  V429_23330: ABC transporter permease [K16962]
  V429_23325: amino acid ABC transporter ATP-binding protein [K16963]
  V429_09515: nickel transporter [K10022]
  V429_09525: amino acid ABC transporter permease [K10023]
  V429_09520: ABC transporter [K10024]
  V429_09510: amino acid transporter [K10025; EC 7.4.2.1]
  V429_00650: leucine ABC transporter substrate-binding protein [K01999]
  V429_00645: branched-chain amino acid transporter permease subunit LivH [K01997]
  livM (V429_00640): leucine/isoleucine/valine transporter permease subunit [K01998]
  livG (V429_00635): leucine/isoleucine/valine transporter ATP-binding subunit [K01995]
  livF (V429_00630): leucine/isoleucine/valine transporter ATP-binding subunit [K01996]
  metQ (V429_04835): DL-methionine transporter substrate-binding subunit [K02073]
  V429_14745: membrane protein [K02073]
  V429_04840: methionine ABC transporter permease [K02072]
  metN (V429_04845): DL-methionine transporter ATP-binding subunit [K02071]
  V429_13350: peptide ABC transporter substrate-binding protein [K15580]
  V429_14385: peptide ABC transporter substrate-binding protein [K15580]
  V429_15900: peptide ABC transporter substrate-binding protein [K15580]
  V429_20085: peptide ABC transporter substrate-binding protein [K15580]
  oppB (V429_14380): oligopeptide transporter permease [K15581]
  V429_14375: peptide ABC transporter permease [K15582]
  oppD (V429_14370): oligopeptide transporter ATP-binding component [K15583]
  V429_14360: peptide ABC transporter ATP-binding protein [K10823]
  V429_10460: peptide ABC transporter substrate-binding protein [K19226]
  V429_10455: peptide ABC transporter permease [K19227]
  V429_10450: peptide ABC transporter permease [K19228]
  V429_10440: peptide ABC transporter ATP-binding protein [K19229]
  V429_10435: peptide ABC transporter ATP-binding protein [K19230]
  V429_15950: peptide ABC transporter substrate-binding protein [K13893]
